One subsystem of AGORA2 Escherichia coli KTE161, a genome-scale metabolic model of Escherichia coli KTE161, version 2.01: 11 reactions and 9 genes.

1. 1-Phosphatidyl-1D-Myo-Inositol-3, 4-Bisphosphate 4-Phosphohydrolase, EC 3.1.3.66
   H2O + 1-phosphatidyl-1D-myo-inositol 3,4-bisphosphate(5-) -> 1-phosphatidyl-1D-myo-inositol 3-phosphate(3-) + phosphate  (cytosol)
   Genes: A31G_RS14400

2. Inositol-1, 4, 5-Trisphosphate 3-Kinase
   ATP + 1D-myo-inositol 1,4,5-trisphosphate(6-) -> ADP + H+ + 1D-myo-inositol 1,3,4,5-tetrakisphosphate(8-)  (cytosol)
   Genes: WP_000570539.1 or A31G_RS08315

3. Inositol-1, 3, 4, 5-Trisphosphate 5-Phosphatase
   H2O + 1D-myo-inositol 1,3,4,5-tetrakisphosphate(8-) -> 1D-myo-inositol 1,3,4-trisphosphate(6-) + phosphate  (cytosol)
   Genes: WP_000589409.1

4. Inositol-1, 4, 5-Trisphosphate 5-Phosphatase
   H2O + 1D-myo-inositol 1,4,5-trisphosphate(6-) -> (1R,2R,3R,4R,5R,6S)-2,3,5,6-tetrahydroxy-4-(phosphonatooxy)cyclohexyl phosphate + phosphate  (cytosol)
   Genes: WP_000589409.1

5. Myo-Inositol 1-Phosphatase, EC 3.1.3.25
   H2O + 1D-myo-inositol 1-phosphate(2-) -> myo-inositol + phosphate  (cytosol)
   Genes: A31G_RS00295

6. Inositol-3, 4-Bisphosphate 4-Phosphatase, EC 3.1.3.66
   H2O + 1D-myo-Inositol 3,4-bisphosphate -> 1D-myo-inositol 3-phosphate(2-) + phosphate  (cytosol)
   Genes: A31G_RS14400

7. Myo-Inositol 3-Phosphatase, EC 3.1.3.25
   H2O + 1D-myo-inositol 3-phosphate(2-) -> myo-inositol + phosphate  (cytosol)
   Genes: A31G_RS00295

8. Myo-Inositol 4-Phosphatase, EC 3.1.3.25
   H2O + 1D-myo-inositol 4-phosphate(2-) -> myo-inositol + phosphate  (cytosol)
   Genes: A31G_RS00295

9. myo-Inositol-hexakisphosphate 6-phosphohydrolase
   H2O + myo-inositol hexakisphosphate(12-) <-> myo-inositol 1,3,4,5,6-pentakisphosphate(10-) + phosphate  (cytosol)
   Genes: WP_001132942.1 or A31G_RS13370

10. Phosphatidylinositol-3,4,5-trisphosphate 3-phosphohydrolase
   H2O + 1-phosphatidyl-1D-myo-inositol 3,4,5-trisphosphate(7-) <-> phosphatidylinositol 4,5-bisphosphate + phosphate  (cytosol)
   Genes: WP_000491522.1

11. ATP:1-phosphatidyl-1D-myo-inositol-4-phosphate 5-phosphotransferase
   ATP + 1-phosphatidyl-1D-myo-inositol 4-phosphate(3-) <-> ADP + H+ + phosphatidylinositol 4,5-bisphosphate  (cytosol)
   Genes: WP_000818618.1

Genes: A31G_RS14400, WP_000589409.1, WP_000570539.1, A31G_RS08315, A31G_RS00295, WP_001132942.1, A31G_RS13370, WP_000491522.1, WP_000818618.1

Subsystem: Inositol phosphate metabolism